GCF_000203855.3_ASM20385v3_genomic (zimmmermann-kogadeeva-group/GEMsembler): thioredoxin pathway
Organism: an organism or community that the file does not name
3 reactions and 1 gene.

reaction | equation | compartment | EC | gene rule | PMID
NADPH:oxidized-thioredoxin oxidoreductase | H+ + NADPH + trdox -> NADP + trdrd | cytosol | 1.8.1.9, 1.6.4.5 | NC_004567.2_695481_696407 | -
L-cysteine,glutathione:NADP+ oxidoreductase (disulfide-forming) | NADPH + S-Glutathionyl-L-cysteine -> GSH + NADP + L-Cysteine | cytosol | 1.8.1.9, 1.6.4.5 | NC_004567.2_695481_696407 | -
methaneselenol:NADP+ oxidoreductase | 2 H+ + 2 NADPH + Methylselenic acid -> 2 H2O + 2 NADP + Methaneselenol | cytosol | 1.8.1.9, 1.6.4.5 | NC_004567.2_695481_696407 | -